The Consensus Genome-Scale Metabolic Model of Yeast (hongzhonglu/digital_cell_course): Transport [c, p]
Organism: Saccharomyces cerevisiae S288C
28 reactions and 1 gene.

1. 4-hydroxy-2-oxoglutarate transport
   4-hydroxy-2-oxoglutarate [cytoplasm] ⇌ 4-hydroxy-2-oxoglutarate [peroxisome]

2. acetylcarnitine transport
   O-acetylcarnitine [peroxisome] → O-acetylcarnitine [cytoplasm]

3. AKG transporter, peroxisome
   2-oxoglutarate [cytoplasm] ⇌ 2-oxoglutarate [peroxisome]

4. aspartate-glutamate transporter
   L-aspartate [cytoplasm] + L-glutamate [peroxisome] ⇌ L-aspartate [peroxisome] + L-glutamate [cytoplasm]

5. carnitine transport
   (R)-carnitine [cytoplasm] → (R)-carnitine [peroxisome]

6. carnitine-acetylcarnitine carrier
   (R)-carnitine [cytoplasm] + O-acetylcarnitine [peroxisome] → (R)-carnitine [peroxisome] + O-acetylcarnitine [cytoplasm]

7. CO2 transport
   CO2 [cytoplasm] ⇌ CO2 [peroxisome]

8. coenzyme A transport
   CoA [peroxisome] ⇌ CoA [cytoplasm]

9. diphosphate transport
   diphosphate [cytoplasm] ⇌ diphosphate [peroxisome]

10. fatty acid transport
   decanoate [cytoplasm] ⇌ decanoate [peroxisome]
   Genes: FAT1 [YBR041W]

11. fatty acid transport
   palmitoleate [cytoplasm] ⇌ palmitoleate [peroxisome]
   Genes: FAT1 [YBR041W]

12. fatty acid transport
   octanoate [cytoplasm] ⇌ octanoate [peroxisome]

13. glyoxylate transport
   glyoxylate [cytoplasm] ⇌ glyoxylate [peroxisome]

14. H+ diffusion
   H+ [cytoplasm] ⇌ H+ [peroxisome]

15. L-erythro-4-hydroxyglutamate transport
   erythro-4-hydroxy-L-glutamic acid [cytoplasm] ⇌ erythro-4-hydroxy-L-glutamic acid [peroxisome]

16. NMN transport
   NMN [cytoplasm] ⇌ NMN [peroxisome]

17. O2 transport
   oxygen [cytoplasm] ⇌ oxygen [peroxisome]

18. oxidized thioredoxin transport
   TRX1 disulphide [cytoplasm] ⇌ TRX1 disulphide [peroxisome]

19. reduced thioredoxin transport
   TRX1 [cytoplasm] ⇌ TRX1 [peroxisome]

20. tyrosine transport
   L-tyrosine [cytoplasm] ⇌ L-tyrosine [peroxisome]

21. water diffusion
   H2O [cytoplasm] ⇌ H2O [peroxisome]

22. butyrate (n-C4:0) transport, cytoplasm-peroxisome
   butyrate [cytoplasm] ⇌ butyrate [peroxisome]

23. hexanoate (n-C6:0) transport, cytoplasm-peroxisome
   hexanoate [cytoplasm] ⇌ hexanoate [peroxisome]

24. 3-(4-hydroxyphenyl)pyruvate transport
   3-(4-hydroxyphenyl)pyruvate [cytoplasm] + H+ [cytoplasm] ⇌ 3-(4-hydroxyphenyl)pyruvate [peroxisome] + H+ [peroxisome]
   Note: added after Gapfilling (PR #185); seed:rxn09802; unknown transporter

25. propionate transport, cytosol
   propionate [peroxisome] ⇌ propionate [cytoplasm]
   Note: added for FA ester pathways (PR #190)

26. citrate/isocitrate antiport
   citrate [cytoplasm] + isocitrate [peroxisome] ⇌ citrate [peroxisome] + isocitrate [cytoplasm]

27. citrate/malate antiport
   (S)-malate [cytoplasm] + citrate [peroxisome] ⇌ (S)-malate [peroxisome] + citrate [cytoplasm]

28. malate/oxaloacetate shuttle
   (S)-malate [peroxisome] + oxaloacetate [cytoplasm] ⇌ (S)-malate [cytoplasm] + oxaloacetate [peroxisome]